One carbon pool by folate in an organism or community that the file does not name
Subsystem of SRR9206189.asm1 (Gibbons-Lab/2021_microbiome_course_data), a genome-scale metabolic model of an organism or community that the file does not name. It holds 3 reactions and 4 genes.
The model file names no subsystems; reactions are grouped by the subsystem or pathway that their identifiers have in BiGG, VMH, KEGG or MetaCyc, so a group may be only a fragment of its pathway.

reaction | equation | compartment | EC | gene rule | PMID
Dihydrofolate reductase (NAD+) | 7,8-Dihydrofolate + H+ + NADH -> NAD+ + 5,6,7,8-Tetrahydrofolate | cytosol | 1.5.1.3 | k141_99_214 | -
Glycine cleavage complex | S Aminomethyldihydrolipoylprotein CH6NS2X + 5,6,7,8-Tetrahydrofolate -> Dihydrolipolprotein H2S2X + 5,10-Methylenetetrahydrofolate + Ammonium | cytosol | 2.1.2.10 | k141_117_6 or (k141_117_6 and k141_22_4) | -
FGFT_1 | N1-(5-Phospho-D-ribosyl)glycinamide + H2O + 5,10-Methenyltetrahydrofolate -> N2-Formyl-N1-(5-phospho-D-ribosyl)glycinamide + 2 H+ + 5,6,7,8-Tetrahydrofolate | cytosol | - | k141_125_55 | -